Pathway: Biosynthesis of secondary metabolites - Burkholderia multivorans ATCC 17616 (JGI) (part 1 of 3)
KEGG pathway bmu01110
Organism: Burkholderia multivorans ATCC 17616 (JGI) (Prokaryotes > Bacteria > Betaproteobacteria > Burkholderia)
Genes are placed on KEGG's reference pathway by orthology. The organism may not use every step.
Class: Pathway map

## Valine/isoleucine biosynthesis, pyruvate => valine / 2-oxobutanoate => isoleucine (module M00019, complete in this genome)
1. Pyruvate <=> (S)-2-Acetolactate. (S)-2-Acetolactate + CO2 <=> 2 Pyruvate (R00226, EC 2.2.1.6). Catalysed by acetolactate synthase I/II/III large subunit: Bmul_0136, Bmul_1013, Bmul_3990, Bmul_4950; acetolactate synthase I/III small subunit: Bmul_1014.
2. (S)-2-Acetolactate <=> 3-Hydroxy-3-methyl-2-oxobutanoic acid (R05071, EC 1.1.1.86). Catalysed by ketol-acid reductoisomerase: Bmul_1015.
3. 3-Hydroxy-3-methyl-2-oxobutanoic acid <=> (R)-2,3-Dihydroxy-3-methylbutanoate. (R)-2,3-Dihydroxy-3-methylbutanoate + NADP+ <=> 3-Hydroxy-3-methyl-2-oxobutanoic acid + NADPH + H+ (R04440, EC 1.1.1.86). Catalysed by ketol-acid reductoisomerase: Bmul_1015.
Alternative to steps 2-3: (S)-2-Acetolactate => (R)-2,3-Dihydroxy-3-methylbutanoate. (R)-2,3-Dihydroxy-3-methylbutanoate + NADP+ <=> (S)-2-Acetolactate + NADPH + H+ (R04439, EC 1.1.1.86). Catalysed by ketol-acid reductoisomerase: Bmul_1015.
4. (R)-2,3-Dihydroxy-3-methylbutanoate <=> 3-Methyl-2-oxobutanoic acid. (R)-2,3-Dihydroxy-3-methylbutanoate <=> 3-Methyl-2-oxobutanoic acid + H2O (R04441, EC 4.2.1.9). Catalysed by dihydroxy-acid dehydratase: Bmul_0832, Bmul_4452.
5. 3-Methyl-2-oxobutanoic acid <=> L-Valine. L-Valine + 2-Oxoglutarate <=> 3-Methyl-2-oxobutanoic acid + L-Glutamate (R01214, EC 2.6.1.42). Catalysed by branched-chain amino acid aminotransferase: Bmul_0667.
6. New starting compound: 2-Oxobutanoate <=> (S)-2-Aceto-2-hydroxybutanoate. Pyruvate + 2-Oxobutanoate <=> (S)-2-Aceto-2-hydroxybutanoate + CO2 (R08648, EC 2.2.1.6). Catalysed by acetolactate synthase I/II/III large subunit: Bmul_0136, Bmul_1013, Bmul_3990, Bmul_4950; acetolactate synthase I/III small subunit: Bmul_1014.
7. (S)-2-Aceto-2-hydroxybutanoate <=> (R)-3-Hydroxy-3-methyl-2-oxopentanoate (R05069, EC 1.1.1.86). Catalysed by ketol-acid reductoisomerase: Bmul_1015.
8. (R)-3-Hydroxy-3-methyl-2-oxopentanoate <=> (R)-2,3-Dihydroxy-3-methylpentanoate. (R)-2,3-Dihydroxy-3-methylpentanoate + NADP+ <=> (R)-3-Hydroxy-3-methyl-2-oxopentanoate + NADPH + H+ (R05068, EC 1.1.1.86). Catalysed by ketol-acid reductoisomerase: Bmul_1015.
9. (R)-2,3-Dihydroxy-3-methylpentanoate <=> (S)-3-Methyl-2-oxopentanoic acid. (R)-2,3-Dihydroxy-3-methylpentanoate <=> (S)-3-Methyl-2-oxopentanoic acid + H2O (R05070, EC 4.2.1.9). Catalysed by dihydroxy-acid dehydratase: Bmul_0832, Bmul_4452.
10. (S)-3-Methyl-2-oxopentanoic acid <=> L-Isoleucine. L-Isoleucine + 2-Oxoglutarate <=> (S)-3-Methyl-2-oxopentanoic acid + L-Glutamate (R02199, EC 2.6.1.42). Catalysed by branched-chain amino acid aminotransferase: Bmul_0667.

## Heme biosynthesis, plants and bacteria, glutamate => heme (module M00121, complete in this genome)
1. L-Glutamate <=> L-Glutamyl-tRNA(Glu). tRNA(Glu) + L-Glutamate + ATP <=> L-Glutamyl-tRNA(Glu) + Diphosphate + AMP (R05578, EC 6.1.1.17). Catalysed by glutamyl-tRNA synthetase: Bmul_1220.
2. L-Glutamyl-tRNA(Glu) <=> (S)-4-Amino-5-oxopentanoate. L-Glutamyl-tRNA(Glu) + NADPH + H+ <=> (S)-4-Amino-5-oxopentanoate + tRNA(Glu) + NADP+ (R04109, EC 1.2.1.70). Catalysed by glutamyl-tRNA reductase: Bmul_2887.
3. (S)-4-Amino-5-oxopentanoate <=> 5-Aminolevulinate. 5-Aminolevulinate <=> (S)-4-Amino-5-oxopentanoate (R02272, EC 5.4.3.8). Catalysed by glutamate-1-semialdehyde 2,1-aminomutase: Bmul_2436, Bmul_3220.
4. 5-Aminolevulinate <=> Porphobilinogen. 2 5-Aminolevulinate <=> Porphobilinogen + 2 H2O (R00036, EC 4.2.1.24). Catalysed by porphobilinogen synthase: Bmul_0279.
5. Porphobilinogen <=> Hydroxymethylbilane. 4 Porphobilinogen + H2O <=> Hydroxymethylbilane + 4 Ammonia (R00084, EC 2.5.1.61). Catalysed by hydroxymethylbilane synthase: Bmul_0869.
6. Hydroxymethylbilane <=> Uroporphyrinogen III. Hydroxymethylbilane <=> Uroporphyrinogen III + H2O (R03165, EC 4.2.1.75). Catalysed by uroporphyrinogen III methyltransferase / synthase: Bmul_0870.
7. Uroporphyrinogen III <=> Coproporphyrinogen III. Uroporphyrinogen III <=> Coproporphyrinogen III + 4 CO2 (R03197, EC 4.1.1.37). Catalysed by uroporphyrinogen decarboxylase: Bmul_0112.
8. Coproporphyrinogen III <=> Protoporphyrinogen IX. Coproporphyrinogen III + Oxygen <=> Protoporphyrinogen IX + 2 CO2 + 2 H2O (R03220, EC 1.3.3.3). Catalysed by coproporphyrinogen III oxidase: Bmul_0982. Alternatively: Coproporphyrinogen III + 2 S-Adenosyl-L-methionine <=> Protoporphyrinogen IX + 2 CO2 + 2 L-Methionine + 2 5'-Deoxyadenosine (R06895, EC 1.3.98.3). Catalysed by oxygen-independent coproporphyrinogen III oxidase: Bmul_2477.
9. Protoporphyrinogen IX => Protoporphyrin. Protoporphyrinogen IX + 3 Acceptor <=> Protoporphyrin + 3 Reduced acceptor (R12605, EC 1.3.99.-). Catalysed by protoporphyrinogen IX oxidase: Bmul_2728.
10. Protoporphyrin <=> Heme. Protoporphyrin + Fe2+ <=> Heme + 2 H+ (R00310, EC 4.98.1.1). Catalysed by protoporphyrin/coproporphyrin ferrochelatase: Bmul_2638.

## Histidine biosynthesis, PRPP => histidine (module M00026, complete in this genome)
1. 5-Phospho-alpha-D-ribose 1-diphosphate <=> 1-(5-Phospho-D-ribosyl)-ATP. 1-(5-Phospho-D-ribosyl)-ATP + Diphosphate <=> ATP + 5-Phospho-alpha-D-ribose 1-diphosphate (R01071, EC 2.4.2.17). Catalysed by ATP phosphoribosyltransferase: Bmul_0327; ATP phosphoribosyltransferase regulatory subunit: Bmul_1472.
2. 1-(5-Phospho-D-ribosyl)-ATP <=> Phosphoribosyl-AMP. 1-(5-Phospho-D-ribosyl)-ATP + H2O <=> Phosphoribosyl-AMP + Diphosphate (R04035, EC 3.6.1.31). Catalysed by phosphoribosyl-ATP pyrophosphohydrolase: Bmul_0336.
3. Phosphoribosyl-AMP <=> 5-(5-Phospho-D-ribosylaminoformimino)-1-(5-phosphoribosyl)-imidazole-4-carboxamide. Phosphoribosyl-AMP + H2O <=> 5-(5-Phospho-D-ribosylaminoformimino)-1-(5-phosphoribosyl)-imidazole-4-carboxamide (R04037, EC 3.5.4.19). Catalysed by phosphoribosyl-AMP cyclohydrolase: Bmul_0335.
4. 5-(5-Phospho-D-ribosylaminoformimino)-1-(5-phosphoribosyl)-imidazole-4-carboxamide <=> N-(5'-Phospho-D-1'-ribulosylformimino)-5-amino-1-(5''-phospho-D-ribosyl)-4-imidazolecarboxamide (R04640, EC 5.3.1.16). Catalysed by phosphoribosylformimino-5-aminoimidazole carboxamide ribotide isomerase: Bmul_0333.
5. N-(5'-Phospho-D-1'-ribulosylformimino)-5-amino-1-(5''-phospho-D-ribosyl)-4-imidazolecarboxamide <=> D-erythro-1-(Imidazol-4-yl)glycerol 3-phosphate. N-(5'-Phospho-D-1'-ribulosylformimino)-5-amino-1-(5''-phospho-D-ribosyl)-4-imidazolecarboxamide + L-Glutamine <=> D-erythro-1-(Imidazol-4-yl)glycerol 3-phosphate + 1-(5'-Phosphoribosyl)-5-amino-4-imidazolecarboxamide + L-Glutamate (R04558, EC 4.3.2.10). Catalysed by imidazole glycerol-phosphate synthase subunit HisF: Bmul_0334; imidazole glycerol-phosphate synthase subunit HisH: Bmul_0332.
6. D-erythro-1-(Imidazol-4-yl)glycerol 3-phosphate <=> 3-(Imidazol-4-yl)-2-oxopropyl phosphate. D-erythro-1-(Imidazol-4-yl)glycerol 3-phosphate <=> 3-(Imidazol-4-yl)-2-oxopropyl phosphate + H2O (R03457, EC 4.2.1.19). Catalysed by imidazoleglycerol-phosphate dehydratase: Bmul_0330.
7. 3-(Imidazol-4-yl)-2-oxopropyl phosphate <=> L-Histidinol phosphate. L-Histidinol phosphate + 2-Oxoglutarate <=> 3-(Imidazol-4-yl)-2-oxopropyl phosphate + L-Glutamate (R03243, EC 2.6.1.9). Catalysed by histidinol-phosphate aminotransferase: Bmul_0329, Bmul_0510.
8. L-Histidinol phosphate <=> L-Histidinol. Reaction R03013. No gene is listed for this step.
9. L-Histidinol <=> L-Histidinal. L-Histidinol + NAD+ <=> L-Histidinal + NADH + H+ (R03012, EC 1.1.1.23). Catalysed by histidinol dehydrogenase: Bmul_0328.
10. L-Histidinal <=> L-Histidine. L-Histidinal + H2O + NAD+ <=> L-Histidine + NADH + H+ (R01163, EC 1.1.1.23). Catalysed by histidinol dehydrogenase: Bmul_0328.

## Ubiquinone biosynthesis, prokaryotes, chorismate (+ polyprenyl-PP) => ubiquinol (module M00117, complete in this genome)
1. Chorismate <=> 4-Hydroxybenzoate. 4-Hydroxybenzoate + Pyruvate <=> Chorismate (R01302, EC 4.1.3.40). Catalysed by chorismate lyase: Bmul_0933.
2. 4-Hydroxybenzoate + all-trans-Polyprenyl diphosphate <=> 4-Hydroxy-3-polyprenylbenzoate. all-trans-Polyprenyl diphosphate + 4-Hydroxybenzoate <=> 4-Hydroxy-3-polyprenylbenzoate + Diphosphate (R05000, EC 2.5.1.39). Catalysed by 4-hydroxybenzoate polyprenyltransferase: Bmul_2657.
3. 4-Hydroxy-3-polyprenylbenzoate <=> 2-Polyprenylphenol. 2-Polyprenylphenol + CO2 <=> 4-Hydroxy-3-polyprenylbenzoate (R04985, EC 4.1.1.98). Catalysed by 4-hydroxy-3-polyprenylbenzoate decarboxylase: Bmul_2445; flavin prenyltransferase: Bmul_2891, Bmul_3608.
4. 2-Polyprenylphenol <=> 2-Polyprenyl-6-hydroxyphenol. 2-Polyprenylphenol + NADPH + H+ + Oxygen <=> 2-Polyprenyl-6-hydroxyphenol + NADP+ + H2O (R08768, EC 1.14.13.240). Catalysed by 2-polyprenylphenol 6-hydroxylase: Bmul_2869.
5. 2-Polyprenyl-6-hydroxyphenol <=> 2-Polyprenyl-6-methoxyphenol. 2-Polyprenyl-6-hydroxyphenol + S-Adenosyl-L-methionine <=> 2-Polyprenyl-6-methoxyphenol + S-Adenosyl-L-homocysteine (R08769, EC 2.1.1.222). Catalysed by 2-polyprenyl-6-hydroxyphenyl methylase / 3-demethylubiquinone-9 3-methyltransferase: Bmul_2266.
6. 2-Polyprenyl-6-methoxyphenol <=> 2-Methoxy-6-all-trans-polyprenyl-1,4-benzoquinol. 2-Polyprenyl-6-methoxyphenol + Oxygen <=> 2-Methoxy-6-all-trans-polyprenyl-1,4-benzoquinol + H2O (R12658, EC 1.14.13.-). Catalysed by 2-octaprenyl-6-methoxyphenol hydroxylase: Bmul_2690.
7. 2-Methoxy-6-all-trans-polyprenyl-1,4-benzoquinol <=> 5-Methoxy-2-methyl-3-(all-trans-polyprenyl)benzene-1,4-diol. S-Adenosyl-L-methionine + 2-Methoxy-6-all-trans-polyprenyl-1,4-benzoquinol <=> S-Adenosyl-L-homocysteine + 5-Methoxy-2-methyl-3-(all-trans-polyprenyl)benzene-1,4-diol (R09737, EC 2.1.1.201). Catalysed by demethylmenaquinone methyltransferase / 2-methoxy-6-polyprenyl-1,4-benzoquinol methylase: Bmul_0567.
8. 5-Methoxy-2-methyl-3-(all-trans-polyprenyl)benzene-1,4-diol <=> 3-Demethylubiquinol. 5-Methoxy-2-methyl-3-(all-trans-polyprenyl)benzene-1,4-diol + Reduced acceptor + Oxygen <=> 3-Demethylubiquinol + Acceptor + H2O (R12067, EC 1.14.99.60). Catalysed by 3-demethoxyubiquinol 3-hydroxylase: Bmul_2846.
9. 3-Demethylubiquinol <=> Ubiquinol. S-Adenosyl-L-methionine + 3-Demethylubiquinol <=> S-Adenosyl-L-homocysteine + Ubiquinol (R12657, EC 2.1.1.64). Catalysed by 2-polyprenyl-6-hydroxyphenyl methylase / 3-demethylubiquinone-9 3-methyltransferase: Bmul_2266.

## C5 isoprenoid biosynthesis, non-mevalonate pathway (module M00096, complete in this genome)
1. D-Glyceraldehyde 3-phosphate + Pyruvate <=> 1-Deoxy-D-xylulose 5-phosphate. Pyruvate + D-Glyceraldehyde 3-phosphate <=> 1-Deoxy-D-xylulose 5-phosphate + CO2 (R05636, EC 2.2.1.7). Catalysed by 1-deoxy-D-xylulose-5-phosphate synthase: Bmul_4820, Bmul_5943.
2. 1-Deoxy-D-xylulose 5-phosphate <=> 2-C-Methyl-D-erythritol 4-phosphate. 2-C-Methyl-D-erythritol 4-phosphate + NADP+ <=> 1-Deoxy-D-xylulose 5-phosphate + NADPH + H+ (R05688, EC 1.1.1.267). Catalysed by 1-deoxy-D-xylulose-5-phosphate reductoisomerase: Bmul_1263.
3. 2-C-Methyl-D-erythritol 4-phosphate <=> 4-(Cytidine 5'-diphospho)-2-C-methyl-D-erythritol. 2-C-Methyl-D-erythritol 4-phosphate + CTP <=> 4-(Cytidine 5'-diphospho)-2-C-methyl-D-erythritol + Diphosphate (R05633, EC 2.7.7.60). Catalysed by 2-C-methyl-D-erythritol 4-phosphate cytidylyltransferase: Bmul_1328.
4. 4-(Cytidine 5'-diphospho)-2-C-methyl-D-erythritol <=> 2-Phospho-4-(cytidine 5'-diphospho)-2-C-methyl-D-erythritol. 4-(Cytidine 5'-diphospho)-2-C-methyl-D-erythritol + ATP <=> 2-Phospho-4-(cytidine 5'-diphospho)-2-C-methyl-D-erythritol + ADP (R05634, EC 2.7.1.148). Catalysed by 4-diphosphocytidyl-2-C-methyl-D-erythritol kinase: Bmul_0514.
5. 2-Phospho-4-(cytidine 5'-diphospho)-2-C-methyl-D-erythritol <=> 2-C-Methyl-D-erythritol 2,4-cyclodiphosphate. 2-Phospho-4-(cytidine 5'-diphospho)-2-C-methyl-D-erythritol <=> 2-C-Methyl-D-erythritol 2,4-cyclodiphosphate + CMP (R05637, EC 4.6.1.12). Catalysed by 2-C-methyl-D-erythritol 2,4-cyclodiphosphate synthase: Bmul_1329.
6. 2-C-Methyl-D-erythritol 2,4-cyclodiphosphate <=> 1-Hydroxy-2-methyl-2-butenyl 4-diphosphate. 2-C-Methyl-D-erythritol 2,4-cyclodiphosphate + 2 Reduced ferredoxin <=> 1-Hydroxy-2-methyl-2-butenyl 4-diphosphate + H2O + 2 Oxidized ferredoxin (R08689, EC 1.17.7.1). Catalysed by (E)-4-hydroxy-3-methylbut-2-enyl-diphosphate synthase: Bmul_1463. Alternatively: 1-Hydroxy-2-methyl-2-butenyl 4-diphosphate + H2O + Oxidized flavodoxin <=> 2-C-Methyl-D-erythritol 2,4-cyclodiphosphate + Reduced flavodoxin (R10859, EC 1.17.7.3). Catalysed by (E)-4-hydroxy-3-methylbut-2-enyl-diphosphate synthase: Bmul_1463.
7. 1-Hydroxy-2-methyl-2-butenyl 4-diphosphate <=> Isopentenyl diphosphate. 1-Hydroxy-2-methyl-2-butenyl 4-diphosphate + 2 Reduced ferredoxin + 2 H+ <=> Isopentenyl diphosphate + 2 Oxidized ferredoxin + H2O (R05884, EC 1.17.7.4). Catalysed by 4-hydroxy-3-methylbut-2-en-1-yl diphosphate reductase: Bmul_0795, Bmul_3253.
8. Isopentenyl diphosphate <=> Dimethylallyl diphosphate (R01123, EC 5.3.3.2). Catalysed by isopentenyl-diphosphate Delta-isomerase: Bmul_5942.

## Shikimate pathway, phosphoenolpyruvate + erythrose-4P => chorismate (module M00022, complete in this genome)
1. Phosphoenolpyruvate + D-Erythrose 4-phosphate <=> 2-Dehydro-3-deoxy-D-arabino-heptonate 7-phosphate. Phosphoenolpyruvate + D-Erythrose 4-phosphate + H2O <=> 2-Dehydro-3-deoxy-D-arabino-heptonate 7-phosphate + Orthophosphate (R01826, EC 2.5.1.54). Catalysed by 3-deoxy-7-phosphoheptulonate synthase: Bmul_2646, Bmul_3232.
2. 2-Dehydro-3-deoxy-D-arabino-heptonate 7-phosphate <=> 3-Dehydroquinate. 2-Dehydro-3-deoxy-D-arabino-heptonate 7-phosphate <=> 3-Dehydroquinate + Orthophosphate (R03083, EC 4.2.3.4). Catalysed by 3-dehydroquinate synthase: Bmul_0296.
3. 3-Dehydroquinate <=> 3-Dehydroshikimate. 3-Dehydroquinate <=> 3-Dehydroshikimate + H2O (R03084, EC 4.2.1.10). Catalysed by 3-dehydroquinate dehydratase II: Bmul_2778, Bmul_3419.
4. 3-Dehydroshikimate <=> Shikimate. Shikimate + NADP+ <=> 3-Dehydroshikimate + NADPH + H+ (R02413, EC 1.1.1.25). Catalysed by shikimate dehydrogenase: Bmul_2772, Bmul_6127.
5. Shikimate <=> Shikimate 3-phosphate. ATP + Shikimate <=> ADP + Shikimate 3-phosphate (R02412, EC 2.7.1.71). Catalysed by shikimate kinase: Bmul_0295.
6. Shikimate 3-phosphate <=> 5-O-(1-Carboxyvinyl)-3-phosphoshikimate. Phosphoenolpyruvate + Shikimate 3-phosphate <=> Orthophosphate + 5-O-(1-Carboxyvinyl)-3-phosphoshikimate (R03460, EC 2.5.1.19). Catalysed by 3-phosphoshikimate 1-carboxyvinyltransferase: Bmul_2259.
7. 5-O-(1-Carboxyvinyl)-3-phosphoshikimate <=> Chorismate. 5-O-(1-Carboxyvinyl)-3-phosphoshikimate <=> Chorismate + Orthophosphate (R01714, EC 4.2.3.5). Catalysed by chorismate synthase: Bmul_1789.

## Tryptophan biosynthesis, chorismate => tryptophan (module M00023, complete in this genome)
1. Chorismate <=> Anthranilate. Chorismate + Ammonia <=> Anthranilate + Pyruvate + H2O (R00985, EC 4.1.3.27). Catalysed by anthranilate synthase component I: Bmul_2860; anthranilate synthase component II: Bmul_2861. Alternatively: Chorismate + L-Glutamine <=> Anthranilate + Pyruvate + L-Glutamate (R00986, EC 4.1.3.27). Catalysed by anthranilate synthase component I: Bmul_2860; anthranilate synthase component II: Bmul_2861.
2. Anthranilate <=> N-(5-Phospho-D-ribosyl)anthranilate. N-(5-Phospho-D-ribosyl)anthranilate + Diphosphate <=> Anthranilate + 5-Phospho-alpha-D-ribose 1-diphosphate (R01073, EC 2.4.2.18). Catalysed by anthranilate phosphoribosyltransferase: Bmul_2862.
3. N-(5-Phospho-D-ribosyl)anthranilate <=> 1-(2-Carboxyphenylamino)-1-deoxy-D-ribulose 5-phosphate (R03509, EC 5.3.1.24). Catalysed by phosphoribosylanthranilate isomerase: Bmul_4623.
4. 1-(2-Carboxyphenylamino)-1-deoxy-D-ribulose 5-phosphate <=> Indoleglycerol phosphate. 1-(2-Carboxyphenylamino)-1-deoxy-D-ribulose 5-phosphate <=> Indoleglycerol phosphate + CO2 + H2O (R03508, EC 4.1.1.48). Catalysed by indole-3-glycerol phosphate synthase: Bmul_2863.
5. Indoleglycerol phosphate <=> L-Tryptophan. L-Serine + Indoleglycerol phosphate <=> L-Tryptophan + D-Glyceraldehyde 3-phosphate + H2O (R02722, EC 4.2.1.20). Catalysed by tryptophan synthase alpha chain: Bmul_4620; tryptophan synthase beta chain: Bmul_4622.

## Glyoxylate cycle (module M00012, complete in this genome)
1. Acetyl-CoA + Oxaloacetate <=> Citrate. Citrate + CoA <=> Acetyl-CoA + H2O + Oxaloacetate (R00351, EC 2.3.3.1, 2.3.3.5). Catalysed by citrate synthase: Bmul_0761, Bmul_4643; 2-methylcitrate synthase: Bmul_3288.
2. Citrate <=> cis-Aconitate. Citrate <=> cis-Aconitate + H2O (R01325, EC 4.2.1.3). Catalysed by aconitate hydratase: Bmul_4655; aconitate hydratase 2 / 2-methylisocitrate dehydratase: Bmul_5149.
3. cis-Aconitate <=> Isocitrate. Isocitrate <=> cis-Aconitate + H2O (R01900, EC 4.2.1.3). Catalysed by aconitate hydratase: Bmul_4655; aconitate hydratase 2 / 2-methylisocitrate dehydratase: Bmul_5149.
4. Isocitrate <=> Glyoxylate. Isocitrate <=> Succinate + Glyoxylate (R00479, EC 4.1.3.1). Catalysed by isocitrate/methylisocitrate lyase: Bmul_1229.
5. Acetyl-CoA + Glyoxylate <=> (S)-Malate. (S)-Malate + CoA <=> Acetyl-CoA + H2O + Glyoxylate (R00472, EC 2.3.3.9). Catalysed by malate synthase: Bmul_1225, Bmul_3189.
6. (S)-Malate <=> Oxaloacetate. (S)-Malate + NAD+ <=> Oxaloacetate + NADH + H+ (R00342, EC 1.1.1.37). Catalysed by malate dehydrogenase: Bmul_4651.

## Threonine biosynthesis, aspartate => homoserine => threonine (module M00018, complete in this genome)
1. L-Aspartate <=> 4-Phospho-L-aspartate. ATP + L-Aspartate <=> ADP + 4-Phospho-L-aspartate (R00480, EC 2.7.2.4). Catalysed by aspartate kinase: Bmul_1207.
2. 4-Phospho-L-aspartate <=> L-Aspartate 4-semialdehyde. L-Aspartate 4-semialdehyde + Orthophosphate + NADP+ <=> 4-Phospho-L-aspartate + NADPH + H+ (R02291, EC 1.2.1.11). Catalysed by aspartate-semialdehyde dehydrogenase: Bmul_4626.
3. L-Aspartate 4-semialdehyde <=> L-Homoserine. L-Homoserine + NAD+ <=> L-Aspartate 4-semialdehyde + NADH + H+ (R01773, EC 1.1.1.3). Catalysed by homoserine dehydrogenase: Bmul_1419. Alternatively: L-Homoserine + NADP+ <=> L-Aspartate 4-semialdehyde + NADPH + H+ (R01775, EC 1.1.1.3). Catalysed by homoserine dehydrogenase: Bmul_1419.
4. L-Homoserine <=> O-Phospho-L-homoserine. ATP + L-Homoserine <=> ADP + O-Phospho-L-homoserine (R01771, EC 2.7.1.39). Catalysed by homoserine kinase type II: Bmul_4878.
5. O-Phospho-L-homoserine <=> L-Threonine. O-Phospho-L-homoserine + H2O <=> L-Threonine + Orthophosphate (R01466, EC 4.2.3.1). Catalysed by threonine synthase: Bmul_1420.

## Pantothenate biosynthesis, valine/L-aspartate => pantothenate (module M00119, complete in this genome)
1. L-Valine <=> 3-Methyl-2-oxobutanoic acid. Reaction R01214 (Bmul_0667), as in step 5 of module M00019.
2. 3-Methyl-2-oxobutanoic acid <=> 2-Dehydropantoate. 5,10-Methylenetetrahydrofolate + 3-Methyl-2-oxobutanoic acid + H2O <=> Tetrahydrofolate + 2-Dehydropantoate (R01226, EC 2.1.2.11). Catalysed by 3-methyl-2-oxobutanoate hydroxymethyltransferase: Bmul_2630.
3. 2-Dehydropantoate <=> (R)-Pantoate. (R)-Pantoate + NADP+ <=> 2-Dehydropantoate + NADPH + H+ (R02472, EC 1.1.1.169). Catalysed by 2-dehydropantoate 2-reductase: Bmul_0716, Bmul_1345, Bmul_1688, Bmul_3781, Bmul_6083, Bmul_6131.
4. New starting compound: L-Aspartate <=> beta-Alanine. L-Aspartate <=> beta-Alanine + CO2 (R00489, EC 4.1.1.11). Catalysed by aspartate 1-decarboxylase: Bmul_0851.
5. (R)-Pantoate + beta-Alanine <=> Pantothenate. ATP + (R)-Pantoate + beta-Alanine <=> AMP + Diphosphate + Pantothenate (R02473, EC 6.3.2.1). Catalysed by pantoate--beta-alanine ligase: Bmul_0852.

## Leucine biosynthesis, 2-oxoisovalerate => 2-oxoisocaproate (module M00432, complete in this genome)
1. 3-Methyl-2-oxobutanoic acid + Acetyl-CoA <=> alpha-Isopropylmalate. alpha-Isopropylmalate + CoA <=> Acetyl-CoA + 3-Methyl-2-oxobutanoic acid + H2O (R01213, EC 2.3.3.13). Catalysed by 2-isopropylmalate synthase: Bmul_0489, Bmul_1018.
2. alpha-Isopropylmalate <=> (2R,3S)-3-Isopropylmalate. alpha-Isopropylmalate <=> 2-Isopropylmaleate + H2O (R03968, EC 4.2.1.33). Catalysed by 3-isopropylmalate/(R)-2-methylmalate dehydratase large subunit: Bmul_4630; 3-isopropylmalate/(R)-2-methylmalate dehydratase small subunit: Bmul_4628. Then: (2R,3S)-3-Isopropylmalate <=> 2-Isopropylmaleate + H2O (R04001, EC 4.2.1.33). Catalysed by 3-isopropylmalate/(R)-2-methylmalate dehydratase large subunit: Bmul_4630; 3-isopropylmalate/(R)-2-methylmalate dehydratase small subunit: Bmul_4628.
3. (2R,3S)-3-Isopropylmalate => 4-Methyl-2-oxopentanoate. (2R,3S)-3-Isopropylmalate + NAD+ <=> (2S)-2-Isopropyl-3-oxosuccinate + NADH + H+ (R04426, EC 1.1.1.85). Catalysed by 3-isopropylmalate dehydrogenase: Bmul_4627. Then: 4-Methyl-2-oxopentanoate + CO2 <=> (2S)-2-Isopropyl-3-oxosuccinate (R01652). Non-enzymatic.

## dTDP-L-Rha biosynthesis, Glc-1P => dTDP-L-Rha (module M00793, complete in this genome)
1. D-Glucose 1-phosphate <=> dTDP-glucose. dTTP + D-Glucose 1-phosphate <=> Diphosphate + dTDP-glucose (R02328, EC 2.7.7.24). Catalysed by glucose-1-phosphate thymidylyltransferase: Bmul_2597.
2. dTDP-glucose <=> dTDP-4-oxo-6-deoxy-D-glucose. dTDP-glucose <=> dTDP-4-oxo-6-deoxy-D-glucose + H2O (R06513, EC 4.2.1.46). Catalysed by dTDP-glucose 4,6-dehydratase: Bmul_2596.
3. dTDP-4-oxo-6-deoxy-D-glucose <=> dTDP-4-dehydro-beta-L-rhamnose (R06514, EC 5.1.3.13). Catalysed by dTDP-4-dehydrorhamnose 3,5-epimerase: Bmul_2598.
4. dTDP-4-dehydro-beta-L-rhamnose <=> dTDP-L-rhamnose. dTDP-L-rhamnose + NADP+ <=> dTDP-4-dehydro-beta-L-rhamnose + NADPH + H+ (R02777, EC 1.1.1.133). Catalysed by dTDP-4-dehydrorhamnose reductase: Bmul_2599, Bmul_6045.

## Phenylalanine biosynthesis, chorismate => phenylpyruvate => phenylalanine (module M00024, complete in this genome)
1. Chorismate <=> Prephenate (R01715, EC 5.4.99.5). Catalysed by chorismate mutase: Bmul_2391; chorismate mutase / prephenate dehydratase: Bmul_2261.
2. Prephenate <=> Phenylpyruvate. Prephenate <=> Phenylpyruvate + H2O + CO2 (R01373, EC 4.2.1.51, 4.2.1.91). Catalysed by cyclohexadienyl dehydratase: Bmul_0111; chorismate mutase / prephenate dehydratase: Bmul_2261.
3. Phenylpyruvate <=> L-Phenylalanine. L-Phenylalanine + 2-Oxoglutarate <=> Phenylpyruvate + L-Glutamate (R00694, EC 2.6.1.57, 2.6.1.9). Catalysed by histidinol-phosphate aminotransferase: Bmul_0329, Bmul_0510; aromatic-amino-acid transaminase: Bmul_1066, Bmul_4268.

## C10-C20 isoprenoid biosynthesis, bacteria (module M00364, complete in this genome)
1. Dimethylallyl diphosphate + Isopentenyl diphosphate <=> Geranyl diphosphate. Dimethylallyl diphosphate + Isopentenyl diphosphate <=> Diphosphate + Geranyl diphosphate (R01658, EC 2.5.1.1). Catalysed by farnesyl diphosphate synthase: Bmul_4821.
2. Geranyl diphosphate + Isopentenyl diphosphate <=> trans,trans-Farnesyl diphosphate. Geranyl diphosphate + Isopentenyl diphosphate <=> Diphosphate + trans,trans-Farnesyl diphosphate (R02003, EC 2.5.1.10). Catalysed by farnesyl diphosphate synthase: Bmul_4821.
3. trans,trans-Farnesyl diphosphate + Isopentenyl diphosphate <=> Geranylgeranyl diphosphate. Reaction R02061. No gene is listed for this step.

## Riboflavin biosynthesis, plants and bacteria, GTP => riboflavin/FMN/FAD (module M00125, partly present)
1. GTP <=> 2,5-Diamino-6-(5-phospho-D-ribosylamino)pyrimidin-4(3H)-one. GTP + 4 H2O <=> Formate + 2,5-Diamino-6-(5-phospho-D-ribosylamino)pyrimidin-4(3H)-one + 2 Orthophosphate (R00425, EC 3.5.4.25). Catalysed by GTP cyclohydrolase II: Bmul_3944; 3,4-dihydroxy 2-butanone 4-phosphate synthase / GTP cyclohydrolase II: Bmul_2440.
2. 2,5-Diamino-6-(5-phospho-D-ribosylamino)pyrimidin-4(3H)-one <=> 5-Amino-6-(5'-phosphoribosylamino)uracil. 2,5-Diamino-6-(5-phospho-D-ribosylamino)pyrimidin-4(3H)-one + H2O <=> 5-Amino-6-(5'-phosphoribosylamino)uracil + Ammonia (R03459, EC 3.5.4.26). Catalysed by diaminohydroxyphosphoribosylaminopyrimidine deaminase / 5-amino-6-(5-phosphoribosylamino)uracil reductase: Bmul_2437.
3. 5-Amino-6-(5'-phosphoribosylamino)uracil <=> 5-Amino-6-(5'-phospho-D-ribitylamino)uracil. 5-Amino-6-(5'-phospho-D-ribitylamino)uracil + NADP+ <=> 5-Amino-6-(5'-phosphoribosylamino)uracil + NADPH + H+ (R03458, EC 1.1.1.193). Catalysed by diaminohydroxyphosphoribosylaminopyrimidine deaminase / 5-amino-6-(5-phosphoribosylamino)uracil reductase: Bmul_2437.
4. 5-Amino-6-(5'-phospho-D-ribitylamino)uracil <=> 5-Amino-6-(1-D-ribitylamino)uracil. Reaction R07280. No gene is listed for this step.
5. New starting compound: D-Ribulose 5-phosphate <=> L-3,4-Dihydroxybutan-2-one 4-phosphate. D-Ribulose 5-phosphate <=> L-3,4-Dihydroxybutan-2-one 4-phosphate + Formate (R07281, EC 4.1.99.12). Catalysed by 3,4-dihydroxy 2-butanone 4-phosphate synthase: Bmul_0609; 3,4-dihydroxy 2-butanone 4-phosphate synthase / GTP cyclohydrolase II: Bmul_2440.
6. 5-Amino-6-(1-D-ribitylamino)uracil + L-3,4-Dihydroxybutan-2-one 4-phosphate <=> 6,7-Dimethyl-8-(D-ribityl)lumazine. 5-Amino-6-(1-D-ribitylamino)uracil + L-3,4-Dihydroxybutan-2-one 4-phosphate <=> 6,7-Dimethyl-8-(D-ribityl)lumazine + 2 H2O + Orthophosphate (R04457, EC 2.5.1.78). Catalysed by 6,7-dimethyl-8-ribityllumazine synthase: Bmul_2441.
7. 6,7-Dimethyl-8-(D-ribityl)lumazine <=> Riboflavin. 2 6,7-Dimethyl-8-(D-ribityl)lumazine <=> Riboflavin + 5-Amino-6-(1-D-ribitylamino)uracil (R00066, EC 2.5.1.9). Catalysed by riboflavin synthase: Bmul_2438.
8. Riboflavin <=> FMN. ATP + Riboflavin <=> ADP + FMN (R00549, EC 2.7.1.26). Catalysed by riboflavin kinase / FMN adenylyltransferase: Bmul_0784.
9. FMN <=> FAD. ATP + FMN <=> Diphosphate + FAD (R00161, EC 2.7.7.2). Catalysed by riboflavin kinase / FMN adenylyltransferase: Bmul_0784.

## Lysine biosynthesis, DAP aminotransferase pathway, aspartate => lysine (module M00527, partly present)
1. L-Aspartate <=> 4-Phospho-L-aspartate. Reaction R00480 (Bmul_1207), as in step 1 of module M00018.
2. 4-Phospho-L-aspartate <=> L-Aspartate 4-semialdehyde. Reaction R02291 (Bmul_4626), as in step 2 of module M00018.
3. L-Aspartate 4-semialdehyde <=> (2S,4S)-4-Hydroxy-2,3,4,5-tetrahydrodipicolinate. L-Aspartate 4-semialdehyde + Pyruvate <=> (2S,4S)-4-Hydroxy-2,3,4,5-tetrahydrodipicolinate + H2O (R10147, EC 4.3.3.7). Catalysed by 4-hydroxy-tetrahydrodipicolinate synthase: Bmul_1179, Bmul_2941, Bmul_5264.
4. (2S,4S)-4-Hydroxy-2,3,4,5-tetrahydrodipicolinate <=> 2,3,4,5-Tetrahydrodipicolinate. 2,3,4,5-Tetrahydrodipicolinate + NAD+ + H2O <=> (2S,4S)-4-Hydroxy-2,3,4,5-tetrahydrodipicolinate + NADH + H+ (R04198, EC 1.17.1.8). Catalysed by 4-hydroxy-tetrahydrodipicolinate reductase: Bmul_2735. Alternatively: 2,3,4,5-Tetrahydrodipicolinate + NADP+ + H2O <=> (2S,4S)-4-Hydroxy-2,3,4,5-tetrahydrodipicolinate + NADPH + H+ (R04199, EC 1.17.1.8). Catalysed by 4-hydroxy-tetrahydrodipicolinate reductase: Bmul_2735.
5. 2,3,4,5-Tetrahydrodipicolinate <=> LL-2,6-Diaminoheptanedioate. Reaction R07613. No gene is listed for this step.
6. LL-2,6-Diaminoheptanedioate <=> meso-2,6-Diaminoheptanedioate (R02735, EC 5.1.1.7). Catalysed by diaminopimelate epimerase: Bmul_3080.
7. meso-2,6-Diaminoheptanedioate <=> L-Lysine. meso-2,6-Diaminoheptanedioate <=> L-Lysine + CO2 (R00451, EC 4.1.1.20). Catalysed by diaminopimelate decarboxylase: Bmul_3725.
